Pathway: Starch and sucrose metabolism - Synechococcus sp. KORDI-49
KEGG pathway synr00500
Organism: Synechococcus sp. KORDI-49 (Prokaryotes > Bacteria > Cyanobacteriota > Synechococcus)
Projected from a reference pathway through KEGG orthologs, so not all of it need apply to this organism.
Class: Metabolism > Carbohydrate metabolism

Glycogen biosynthesis, glucose-1P => glycogen/starch (module M00854, complete in this genome):
1) D-Glucose 1-phosphate => UDP-glucose. UTP + D-Glucose 1-phosphate <=> Diphosphate + UDP-glucose (R00289, EC 2.7.7.9). Catalysed by UTP---glucose-1-phosphate uridylyltransferase: KR49_07610.
2) UDP-glucose => Amylose. Reaction R00292. No gene is listed for this step.
3) From the substrate of step 1: D-Glucose 1-phosphate => ADP-glucose. ATP + D-Glucose 1-phosphate <=> Diphosphate + ADP-glucose (R00948, EC 2.7.7.27). Catalysed by glucose-1-phosphate adenylyltransferase: glgC (KR49_02725).
4) ADP-glucose => Amylose. ADP-glucose + Amylose <=> ADP + Amylose (R02421, EC 2.4.1.21). Catalysed by starch synthase: KR49_03305.
5) Amylose <=> Starch (R02110, EC 2.4.1.18). Catalysed by 1,4-alpha-glucan branching enzyme: KR49_00520; 1,4-alpha-glucan branching enzyme: KR49_04880.

Glycogen degradation, glycogen => glucose-6P (module M00855, partly present):
1) Starch => D-Glucose 1-phosphate. Starch + Orthophosphate <=> Amylose + D-Glucose 1-phosphate (R02111, EC 2.4.1.1). Catalysed by glycogen phosphorylase: KR49_09725; 4-alpha-glucanotransferase: KR49_03480.
2) D-Glucose 1-phosphate <=> D-Glucose 6-phosphate (R08639, EC 5.4.2.2). Catalysed by phosphoglucomutase: KR49_07020.

Further reactions:
  Starch => Maltodextrin. Starch + n H2O <=> (n+1) Maltodextrin (R11261, EC 3.2.1.68). Catalysed by isoamylase: KR49_05720.
  D-Glucose => D-Glucose 6-phosphate. ATP + D-Glucose <=> ADP + D-Glucose 6-phosphate (R00299, EC 2.7.1.2). Catalysed by glucokinase: KR49_00590; glucokinase: KR49_00555.
  D-Glucose 6-phosphate <=> D-Fructose 6-phosphate (R00771, EC 5.3.1.9). Catalysed by glucose-6-phosphate isomerase: pgi (KR49_02035).
  Cellobiose => D-Glucose. Cellobiose + H2O <=> 2 D-Glucose (R00306, EC 3.2.1.21). Catalysed by beta-glucosidase: KR49_07335.
  Cellodextrin => Cellobiose + D-Glucose. Cellodextrin + (n-2) H2O <=> (n-2) D-Glucose + Cellobiose (R02887, EC 3.2.1.21). Catalysed by beta-glucosidase: KR49_07335.
  Starch <=> Dextrin + Maltose (R02112, EC 3.2.1.1). Catalysed by maltose alpha-D-glucosyltransferase / alpha-amylase: KR49_11545.
  Maltose <=> alpha,alpha-Trehalose (R01557, EC 5.4.99.16). Catalysed by maltose alpha-D-glucosyltransferase / alpha-amylase: KR49_11545.
  Maltose => D-Glucose + Amylose. Amylose + n D-Glucose <=> n Maltose (R05196, EC 2.4.1.25). Catalysed by 4-alpha-glucanotransferase: KR49_03480.
  Starch <=> Cyclomaltodextrin (R11260, EC 2.4.1.19). Catalysed by cyclomaltodextrin glucanotransferase: KR49_01660.
  Maltodextrin => Maltose. Maltodextrin + H2O <=> Maltose (R11262, EC 3.2.1.1). Catalysed by maltose alpha-D-glucosyltransferase / alpha-amylase: KR49_11545.
  UDP-glucose => Sucrose 6'-phosphate. UDP-glucose + D-Fructose 6-phosphate <=> UDP + Sucrose 6'-phosphate (R00766, EC 2.4.1.14). Catalysed by sucrose-phosphate synthase: KR49_08880.
  D-Fructose => D-Fructose 6-phosphate. ATP + D-Fructose <=> ADP + D-Fructose 6-phosphate (R00760, EC 2.7.1.4). Catalysed by fructokinase: KR49_09505.
  Sucrose <=> D-Fructose + D-Glucose 1-phosphate. Sucrose + Orthophosphate <=> D-Fructose + D-Glucose 1-phosphate (R00803, EC 2.4.1.7). Catalysed by sucrose phosphorylase: KR49_08490.
  beta-D-Glucoside => D-Glucose. beta-D-Glucoside + H2O <=> D-Glucose + ROH (R03527, EC 3.2.1.21). Catalysed by beta-glucosidase: KR49_07335.

Modules complete in this genome:
  Glycogen biosynthesis, glucose-1P => glycogen/starch (M00854)
